Fatty acid biosynthesis (even-chain) in Homo sapiens
Subsystem of blankName (QuantitativeBiology/ai-hackathon-humangem), a genome-scale metabolic model of Homo sapiens. It holds 32 reactions and 6 genes.

1. Acyl-[acyl-carrier-protein]:malonyl-[acyl-carrier-protein] C-acyltransferase (decarboxylating) (MAR02152), EC 2.3.1.85, 2.3.1.179
   acetyl-[ACP] + H+ + malonyl-[ACP] -> [ACP] + acetoacetyl-[ACP] + CO2  (cytosol)
   Genes: OXSM or FASN
   Evidence: PMID 11750882, 4452359, 6137188, 7567999, 7834997, 8962082
   KEGG R04355; MetaNetX MNXR100912

2. (3R)-3-hydroxybutanoyl-[acyl-carrier protein]:NADP+ oxidoreductase (MAR02153), EC 2.3.1.85, 2.3.1.86, 1.1.1.100
   acetoacetyl-[ACP] + H+ + NADPH -> (R)-3-hydroxybutanoyl-[ACP] + NADP+  (cytosol)
   Genes: FASN
   Evidence: PMID 11750882, 4452359, 6137188, 7567999, 7834997, 8962082
   KEGG R04533; MetaNetX MNXR94951

3. (3R)-3-hydroxybutanoyl-[acyl-carrier-protein] hydro-lyase (MAR02154), EC 2.3.1.85, 4.2.1.59
   (R)-3-hydroxybutanoyl-[ACP] -> but-2-enoyl-[ACP] + H2O  (cytosol)
   Genes: FASN
   Evidence: PMID 6137188, 8962082
   KEGG R04428; MetaNetX MNXR94886

4. butyryl-[acp]:NADP+ trans-2-oxidoreductase (MAR02155), EC 2.1.3.85, 1.3.1.39
   but-2-enoyl-[ACP] + H+ + NADPH -> butyryl-[ACP] + NADP+  (cytosol)
   Genes: PECR or MECR or FASN
   KEGG R04430; MetaNetX MNXR108884

5. butyryl-[acyl-carrier protein]:malonyl-[acyl-carrier-protein] C-acyltransferase (decarboxylating) (MAR02156), EC 2.3.1.85, 2.3.1.41, 2.3.1.179
   butyryl-[ACP] + H+ + malonyl-[ACP] -> [ACP] + 3-oxohexanoyl-[ACP] + CO2  (cytosol)
   Genes: OXSM or FASN
   Evidence: PMID 11750882, 4452359, 6137188, 7567999, 7834997, 8962082
   Rhea 41820; KEGG R04952; MetaNetX MNXR109245

6. (3R)-3-hydroxyhexanoyl-[acyl-carrier-protein]:NADP+ oxidoreductase (MAR02157), EC 2.3.1.85, 2.3.1.86, 1.1.1.100
   3-oxohexanoyl-[ACP] + H+ + NADPH -> D-3-hydroxyhexanoyl-[ACP] + NADP+  (cytosol)
   Genes: FASN
   Evidence: PMID 11750882, 4452359, 6137188, 7567999, 7834997, 8962082
   KEGG R04953; MetaNetX MNXR94952

7. (3R)-3-hydroxybutanoyl-[acyl-carrier-protein] hydro-lyase (MAR02158), EC 2.3.1.85, 4.2.1.59
   D-3-hydroxyhexanoyl-[ACP] -> (2E)-hexenoyl-[ACP] + H2O  (cytosol)
   Genes: FASN
   Evidence: PMID 7567999
   Rhea 41808; KEGG R04954; MetaNetX MNXR94887

8. hexanoyl-[acp]:NADP+ trans-2-oxidoreductase (MAR02159), EC 2.3.1.85, 1.3.1.39
   (2E)-hexenoyl-[ACP] + H+ + NADPH -> hexanoyl-[ACP] + NADP+  (cytosol)
   Genes: FASN
   Evidence: PMID 7567999
   Rhea 41833, 41832; KEGG R04956; MetaNetX MNXR109247

9. hexanoyl-[acyl-carrier protein]:malonyl-[acyl-carrier-protein] C-acyltransferase (decarboxylating) (MAR02160), EC 2.3.1.85, 2.3.1.41, 2.3.1.179
   H+ + hexanoyl-[ACP] + malonyl-[ACP] -> [ACP] + 3-oxooctanoyl-[ACP] + CO2  (cytosol)
   Genes: OXSM or FASN
   Evidence: PMID 11750882, 4452359, 6137188, 7567999, 7834997, 8962082
   Rhea 41836; KEGG R04957; MetaNetX MNXR109248

10. (3R)-3-hydroxyoctanoyl-[acyl-carrier-protein]:NADP+ oxidoreductase (MAR02161), EC 2.3.1.85, 2.3.1.86, 1.1.1.100
   3-oxooctanoyl-[ACP] + H+ + NADPH -> (R)-3-hydroxyoctanoyl-[ACP] + NADP+  (cytosol)
   Genes: FASN
   Evidence: PMID 11750882, 4452359, 6137188, 7567999, 7834997, 8962082
   KEGG R04536; MetaNetX MNXR94953

11. (3R)-3-hydroxyoctanoyl-[acyl-carrier-protein] hydro-lyase (MAR02162), EC 2.3.1.85, 4.2.1.59
   (R)-3-hydroxyoctanoyl-[ACP] -> (2E)-octenoyl-[ACP] + H2O  (cytosol)
   Genes: FASN
   Evidence: PMID 7567999
   Rhea 41844; KEGG R04537; MetaNetX MNXR94888

12. octanoyl-[acp]:NADP+ trans-2-oxidoreductase (MAR02163), EC 2.3.1.85, 1.3.1.39
   (2E)-octenoyl-[ACP] + H+ + NADPH -> NADP+ + octanoyl-[ACP]  (cytosol)
   Genes: FASN
   Evidence: PMID 7567999
   Rhea 41849, 41848; KEGG R04959; MetaNetX MNXR109250

13. Octanoyl-[acyl-carrier protein]:malonyl-[acyl-carrier-protein] C-acyltransferase (decarboxylating) (MAR02164), EC 2.3.1.85, 2.3.1.41, 2.3.1.179
   H+ + malonyl-[ACP] + octanoyl-[ACP] -> [ACP] + 3-oxodecanoyl-[ACP] + CO2  (cytosol)
   Genes: OXSM or FASN
   Evidence: PMID 11750882, 4452359, 6137188, 7567999, 7834997, 8962082
   Rhea 41852; KEGG R04960; MetaNetX MNXR109251

14. (3R)-3-hydroxydecanoyl-[acyl-carrier-protein]:NADP+ oxidoreductase (MAR02165), EC 2.3.1.85, 2.3.1.86, 1.1.1.100
   3-oxodecanoyl-[ACP] + H+ + NADPH -> (R)-3-hydroxydecanoyl-[ACP] + NADP+  (cytosol)
   Genes: FASN
   Evidence: PMID 11750882, 4452359, 6137188, 7567999, 7834997, 8962082
   KEGG R04534; MetaNetX MNXR94941

15. (3R)-3-hydroxydecanoyl-[acyl-carrier-protein] hydro-lyase (MAR02166), EC 2.3.1.85, 4.2.1.59
   (R)-3-hydroxydecanoyl-[ACP] -> (2E)-decenoyl-[ACP] + H2O  (cytosol)
   Genes: FASN
   Evidence: PMID 7567999
   Rhea 41860; KEGG R04535; MetaNetX MNXR94876

16. decanoyl-[acp]:NADP+ trans-2-oxidoreductase (MAR02167), EC 2.3.1.85, 1.3.1.39
   (2E)-decenoyl-[ACP] + H+ + NADPH -> decanoyl-[ACP] + NADP+  (cytosol)
   Genes: FASN
   Evidence: PMID 7567999
   Rhea 41865, 41864; KEGG R04962; MetaNetX MNXR109253

17. Decanoyl-[acyl-carrier protein]:malonyl-[acyl-carrier-protein] C-acyltransferase (decarboxylating) (MAR02168), EC 2.3.1.85, 2.3.1.41, 2.3.1.179
   decanoyl-[ACP] + H+ + malonyl-[ACP] -> [ACP] + 3-oxododecanoyl-[ACP] + CO2  (cytosol)
   Genes: OXSM or FASN
   Evidence: PMID 11750882, 4452359, 6137188, 7567999, 7834997, 8962082
   Rhea 41868; KEGG R04963; MetaNetX MNXR109254

18. (3R)-3-hydroxydodecanoyl-[acyl-carrier-protein]:NADP+ oxidoreductase (MAR02169), EC 2.3.1.85, 2.3.1.86, 1.1.1.100
   3-oxododecanoyl-[ACP] + H+ + NADPH -> D-3-hydroxydodecanoyl-[ACP] + NADP+  (cytosol)
   Genes: FASN
   Evidence: PMID 11750882, 4452359, 6137188, 7567999, 7834997, 8962082
   KEGG R04964; MetaNetX MNXR94942

19. (3R)-3-hydroxydodecanoyl-[acyl-carrier-protein] hydro-lyase (MAR02170), EC 2.3.1.85, 4.2.1.59
   D-3-hydroxydodecanoyl-[ACP] -> (2E)-dodecenoyl-[ACP] + H2O  (cytosol)
   Genes: FASN
   Evidence: PMID 7567999
   Rhea 41876; KEGG R04965; MetaNetX MNXR94877

20. dodecanoyl-[acp]:NADP+ trans-2-oxidoreductase (MAR02171), EC 2.3.1.85, 1.3.1.39
   (2E)-dodecenoyl-[ACP] + H+ + NADPH -> dodecanoyl-[ACP] + NADP+  (cytosol)
   Genes: FASN
   Evidence: PMID 7567999
   Rhea 41881, 41880; KEGG R04725; MetaNetX MNXR109081

21. dodecanoyl-[acyl-carrier-protein]:malonyl-[acyl-carrier-protein] C-acyltransferase (decarboxylating) (MAR02173), EC 2.3.1.85, 2.3.1.41, 2.3.1.179
   dodecanoyl-[ACP] + H+ + malonyl-[ACP] -> [ACP] + 3-oxotetradecanoyl-[ACP] + CO2  (cytosol)
   Genes: OXSM or FASN
   Evidence: PMID 11750882, 4452359, 6137188, 7567999, 7834997, 8962082
   Rhea 41884; KEGG R04726; MetaNetX MNXR109082

22. (3R)-3-hydroxytetradecanoyl-[acyl-carrier-protein]:NADP+ oxidoreductase (MAR02174), EC 2.3.1.85, 2.3.1.86, 1.1.1.100
   3-oxotetradecanoyl-[ACP] + H+ + NADPH <-> HMA + NADP+  (cytosol)
   Genes: FASN
   Evidence: PMID 11750882, 4452359, 6137188, 7567999, 7834997, 8962082
   KEGG R04566; MetaNetX MNXR94944

23. (3R)-3-hydroxytetradecanoyl-[acyl-carrier-protein] hydro-lyase (MAR02175), EC 2.3.1.85, 4.2.1.59
   HMA -> (2E)-tetradecenoyl-[ACP] + H2O  (cytosol)
   Genes: FASN
   Evidence: PMID 7567999
   Rhea 41892; KEGG R04568; MetaNetX MNXR94879

24. tetradecanoyl-[acp]:NADP+ trans-2-oxidoreductase (MAR02176), EC 2.3.1.85, 1.3.1.39
   (2E)-tetradecenoyl-[ACP] + H+ + NADPH -> NADP+ + tetradecanoyl-[ACP]  (cytosol)
   Genes: FASN
   Evidence: PMID 7567999
   Rhea 41897, 41896; KEGG R04967; MetaNetX MNXR109256

25. Tetradecanoyl-[acyl-carrier protein]:malonyl-[acyl-carrier-protein] C-acyltransferase (decarboxylating) (MAR02178), EC 2.3.1.85, 2.3.1.41, 2.3.1.179
   H+ + malonyl-[ACP] + tetradecanoyl-[ACP] -> [ACP] + 3-oxohexadecanoyl-[ACP] + CO2  (cytosol)
   Genes: OXSM or FASN
   Evidence: PMID 11750882, 4452359, 6137188, 7567999, 7834997, 8962082
   Rhea 41900; KEGG R04968; MetaNetX MNXR109257

26. (3R)-3-hydroxypalmitoyl-[acyl-carrier-protein]:NADP+ oxidoreductase (MAR02179), EC 2.3.1.85, 2.3.1.86, 1.1.1.100
   3-oxohexadecanoyl-[ACP] + H+ + NADPH -> (R)-3-hydroxypalmitoyl-[ACP] + NADP+  (cytosol)
   Genes: FASN
   Evidence: PMID 11750882, 4452359, 6137188, 7567999, 7834997, 8962082
   KEGG R04543; MetaNetX MNXR94946

27. (3R)-3-hydroxypalmitoyl-[acyl-carrier-protein] hydro-lyase (MAR02180), EC 2.3.1.85, 4.2.1.59
   (R)-3-hydroxypalmitoyl-[ACP] -> (2E)-hexadecenoyl-[ACP] + H2O  (cytosol)
   Genes: FASN
   Evidence: PMID 7567999
   KEGG R04544; MetaNetX MNXR94881

28. hexadecanoyl-[acp]:NADP+ trans-2-oxidoreductase (MAR02181), EC 2.3.1.85, 1.3.1.39
   (2E)-hexadecenoyl-[ACP] + H+ + NADPH -> hexadecanoyl-[ACP] + NADP+  (cytosol)
   Genes: FASN
   Evidence: PMID 7567999
   Rhea 41913, 41912; KEGG R04970; MetaNetX MNXR109259

29. acetyl-CoA:carbon-dioxide ligase (ADP-forming) (MAR04295), EC 6.4.1.2
   acetyl-CoA + carboxybiotin-carboxyl-carrier -> malonyl-CoA + apoC-lys_btn  (mitochondria)
   Genes: ACACB
   Evidence: PMID 10677481, 16721829, 17126822, 235695, 24055, 6116153, 6116159, 6116163, 6138355, 7732023, 9099716
   Rhea 11309, 11308; KEGG R00742; MetaNetX MNXR95219

30. MAR20112, EC 6.4.1.2
   ATP + HCO3- + apoC-lys_btn -> ADP + carboxybiotin-carboxyl-carrier + H+ + Pi  (mitochondria)
   Genes: ACACB
   Evidence: PMID 10677481, 16721829, 17126822, 235695, 24055, 6116153, 6116159, 6116163, 6138355, 7732023, 9099716
   Rhea 13501; KEGG R04385; MetaNetX MNXR96330

31. biotin-carboxyl-carrier-protein:carbon-dioxide ligase (ADP-forming) (MAR07672), EC 6.3.4.14
   apoC-lys_btn + ATP + HCO3- -> ADP + carboxybiotin-carboxyl-carrier + H+ + Pi  (cytosol)
   Genes: ACACA
   Rhea 13501; KEGG R04385; MetaNetX MNXR96330

32. carboxybiotin-carboxyl-carrier-protein:acetyl-CoA carboxytransferase (MAR07673), EC 6.4.1.2
   acetyl-CoA + carboxybiotin-carboxyl-carrier -> apoC-lys_btn + malonyl-CoA  (cytosol)
   Genes: ACACA
   Rhea 54728; KEGG R04386; MetaNetX MNXR95220

Genes: OXSM, FASN, PECR, MECR, ACACB, ACACA